One subsystem of 61645.240 (emmamglass/ProbioticsAndWomensHealth), a genome-scale metabolic model of Enterobacter asburiae: 20 reactions and 35 genes.
The model file names no subsystems; reactions are grouped by the subsystem or pathway that their identifiers have in BiGG, VMH, KEGG or MetaCyc, so a group may be only a fragment of its pathway.
Gene identifiers with a prefix, such as eau:DI57_01395, appear to be sequence matches in KEGG and can belong to other species.

1. NAD diphosphatase, EC 3.6.1.22, 3.6.1.9
   H2O + NAD -> Nicotinamide ribonucleotide + AMP + 2 H+  (cytosol)
   Genes: mpa:MAP_3299c or eau:DI57_01395 or pmuc:ING2E5A_2393 or enx:NI40_001030

2. Nicotinamide-D-ribonucleotide amidohydrolase, EC 3.5.1.42
   H2O + Nicotinamide ribonucleotide <-> NH3 + Nicotinate ribonucleotide  (cytosol)
   Genes: eau:DI57_01775 or saz:Sama_0252 or pgz:C2E15_01340

3. Deamino-NAD+ nucleotidohydrolase, EC 3.6.1.22, 3.6.1.9
   Deamido-NAD + H2O <-> Nicotinate ribonucleotide + AMP + 2 H+  (cytosol)
   Genes: mpa:MAP_3299c or eau:DI57_01395 or pmuc:ING2E5A_2393 or enx:NI40_001030

4. Nicotinate Phosphoribosyltransferase, EC 2.4.2.11
   PPi + Nicotinate ribonucleotide <-> PRPP + Niacin  (cytosol)
   Genes: enx:NI40_007225 or aaxa:NCTC10138_01451

5. Nicotinate D-ribonucleoside:orthophosphate ribosyltransferase, EC 2.4.2.1
   Nicotinate D-ribonucleoside + Phosphate <-> H+ + Niacin + Ribose 1-phosphate  (cytosol)
   Genes: apv:Apar_0977 or enx:NI40_003085

6. Nicotinamidase, EC 3.5.1.19, 3.5.1.4
   H2O + Nicotinamide <-> NH3 + Niacin  (cytosol)
   Genes: sul:SYO3AOP1_0602 or enx:NI40_009035 or amo:Anamo_1011

7. N-Ribosylnicotinamide:orthophosphate ribosyltransferase, EC 2.4.2.1
   Phosphate + N-Ribosylnicotinamide <-> Nicotinamide + H+ + Ribose 1-phosphate  (cytosol)
   Genes: apv:Apar_0977 or enx:NI40_003085

8. Atp:Nicotinamide-Nucleotide Adenylyltransferase, Nucleus, EC 2.7.7.1, 2.7.7.18
   ATP + Nicotinate ribonucleotide -> PPi + Deamido-NAD  (cytosol)
   Genes: eclz:LI64_03290 or eau:DI57_12610 or gdj:Gdia_1083

9. Nad(+) Synthetase, EC 6.3.1.5, 6.3.5.1
   ATP + NH3 + Deamido-NAD -> NAD + PPi + AMP + 2 H+  (cytosol)
   Genes: enx:NI40_009170

10. Nicotinate D-ribonucleotide phosphohydrolase, EC 3.1.3.5
   H2O + Nicotinate ribonucleotide -> Phosphate + Nicotinate D-ribonucleoside  (cytosol)
   Genes: eau:DI57_01505 or enx:NI40_020620 or enx:NI40_003035 or bih:BIP78_1623 or echg:FY206_06560 or caf:AL524_09355 or bpus:UP12_04735

11. Atp:Nicotinamide-Nucleotide Adenylyltransferase, Nucleus, EC 2.7.7.1, 2.7.7.18
   ATP + Nicotinamide ribonucleotide <-> NAD + PPi  (cytosol)
   Genes: eclz:LI64_03290 or eau:DI57_12610 or gdj:Gdia_1083

12. ATP:N-ribosylnicotinamide 5'-phosphotransferase, EC 2.7.1.22
   N-Ribosylnicotinamide + ATP <-> ADP + H+ + Nicotinamide ribonucleotide  (cytosol)
   Genes: eclz:LI64_03290

13. Nicotinamide ribonucleotide phosphohydrolase, EC 3.1.3.5
   H2O + Nicotinamide ribonucleotide <-> Phosphate + N-Ribosylnicotinamide  (cytosol)
   Genes: eau:DI57_01505 or enx:NI40_020620 or enx:NI40_003035 or bih:BIP78_1623 or echg:FY206_06560 or caf:AL524_09355 or bpus:UP12_04735

14. N-ribosylnicotinamide ribohydrolase, EC 3.2.2.-, 3.2.2.1
   H2O + N-Ribosylnicotinamide -> beta-D-Ribofuranose + H+ + Nicotinamide  (cytosol)
   Genes: rid:RIdsm_03046

15. 2,6-dihydroxypseudooxynicotinehydrolase, EC 3.7.1.-, 3.7.1.19
   2,6-Dihydroxypseudooxynicotine + H2O <-> 4-Methylaminobutyrate + 2,6-Dihydroxypyridine + H+  (cytosol)
   Genes: arx:ARZXY2_4560

16. Nad(P)(+) Transhydrogenase (B-Specific), EC 1.6.1.1, 1.6.1.2, 1.6.1.3
   NAD + NADPH <-> NADH + NADP  (cytosol)
   Genes: eau:DI57_19135 or eau:DI57_09140 or eclo:ENC_12700

17. Rxnbwi-19.X, EC 2.7.1.23
   ATP + NAD <-> NADP + ADP + H+  (cytosol)
   Genes: ecln:ECNIH4_05620

18. N-Formylmaleamic Acid Amidohydrolase, EC 3.5.1.106
   N-Formyl maleamic acid + H2O <-> Maleamate + Formate + H+  (cytosol)
   Genes: cfus:CYFUS_009099

19. L-Aspartate Oxidase, EC 1.4.3.16
   O2 + L-Aspartate -> H2O2 + Iminoaspartate  (cytosol)
   Genes: enx:NI40_016720

20. Quinolinate Synthase, EC 2.5.1.72
   Glycerone-phosphate + Iminoaspartate -> Quinolinate + 2 H2O + Phosphate + H+  (cytosol)
   Genes: saga:M5M_19155 or enx:NI40_006145

Genes: saga:M5M_19155, enx:NI40_006145, mpa:MAP_3299c, eau:DI57_01395, pmuc:ING2E5A_2393, enx:NI40_001030, eau:DI57_01775, saz:Sama_0252, pgz:C2E15_01340, enx:NI40_007225, aaxa:NCTC10138_01451, eclz:LI64_03290, eau:DI57_12610, gdj:Gdia_1083, apv:Apar_0977, enx:NI40_003085, eau:DI57_01505, enx:NI40_020620, enx:NI40_003035, bih:BIP78_1623, echg:FY206_06560, caf:AL524_09355, bpus:UP12_04735, rid:RIdsm_03046, enx:NI40_009170, arx:ARZXY2_4560, eau:DI57_19135, eau:DI57_09140, eclo:ENC_12700, sul:SYO3AOP1_0602, enx:NI40_009035, amo:Anamo_1011, ecln:ECNIH4_05620, cfus:CYFUS_009099, enx:NI40_016720

Subsystem: Nicotinate and nicotinamide metabolism